4 hydroxyphenylacetate catabolism in an organism or community that the file does not name
Subsystem of GCF_001423465 (apachecolab/GEM-Generation-Pipeline), a genome-scale metabolic model of an organism or community that the file does not name. It holds 5 reactions and 1 gene.
The model file names no subsystems; reactions are grouped by the subsystem or pathway that their identifiers have in BiGG, VMH, KEGG or MetaCyc, so a group may be only a fragment of its pathway.

- 4-Hydroxyphenylacetate + H+ + Nicotinamide adenine dinucleotide - reduced + O2 → 3-4-Dihydroxyphenylacetate + H2O + Nicotinamide adenine dinucleotide in the cytosol. 4 hydroxyphenylacetate 3 monooxygenase nadh (EC 1.14.14.9), no gene assigned.
- 3-4-Dihydroxyphenylacetate + O2 → 2-Hydroxy-5-carboxymethylmuconate-Semialdehyde + H+ in the cytosol. 3 4 dihydroxyphenylacetate 2 3 dioxygenase (EC 1.13.11.15), no gene assigned.
- 2-Hydroxy-5-carboxymethylmuconate-Semialdehyde + H2O + Nicotinamide adenine dinucleotide → 5-Carboxymethyl-2-hydroxymuconate + 2 H+ + Nicotinamide adenine dinucleotide - reduced in the cytosol. 4 carboxy 2 hydroxymuconate 6 semialdehyde dehydrogenase (EC 1.1.1.312, 1.2.1.60), no gene assigned.
- 5-Carboxymethyl-2-hydroxymuconate → 5-Carboxy-2-oxohept-3-enedioate in the cytosol. 5 carboxymethyl 2 hydroxymuconate delta isomerase (EC 5.3.3.10), no gene assigned.
- 5-Carboxy-2-oxohept-3-enedioate + H+ → 2-Hydroxyhepta-2-4-dienedioate + CO2 in the cytosol. 5 carboxy 2 oxohept 3 enedioate decarboxylation, encoded by WP_056842991.1.